octanoyl-[acyl-carrier protein] biosynthesis (mitochondria, yeast) in Bifidobacterium longum NCC2705
Subsystem of Generated by homology with MetaCyc database (JunGeng/Microbiota-D3), a genome-scale metabolic model of Bifidobacterium longum NCC2705. It holds 3 reactions and 1 gene.

1. butyryl-[acp]:malonyl-[acyl-carrier protein] C-acyltransferase (decarboxylating);3-oxo-hexanoyl-[acp] synthase;3-oxoacyl-[acyl-carrier-protein] synthase;beta-ketohexanoyl-[acp] synthase (RXN-9516), EC 2.3.1.179, 2.3.1.41
   Butyryl-ACP + Malonyl-acyl-carrierprotein- + H+ → 3-Oxohexanoyl-[acp] + Acyl carrier protein + CO2  (system)
   Genes: NP_696693.1

2. acetoacetyl-[acp] reductase;acetoacyl-[acp] reductase;acetoacetyl-[acyl-carrier-protein]:NADPH+ oxidoreductase;acetoacetyl-[acyl-carrier protein] reductase;3-oxoacyl-[acyl-carrier-protein] reductase (RXN-9514), EC 2.3.1.86, 2.3.1.85, 1.1.1.100
   Acetoacetyl-ACP + NADPH + H+ → Beta-3-hydroxybutyryl-ACPs + NADP+  (system)
   Genes: NP_696693.1

3. 3-hydroxyacyl-ACP dehydratase, mitochondrial;(3R)-3-hydroxybutanoyl-[acyl-carrier-protein] dehydrase;(R)-3-hydroxybutanoyl-[acyl-carrier protein] hydro-lyase;(R)-3-hydroxybutanoyl-[acp] dehydratase;(3R)-3-hydroxybutanoyl-[acyl-carrier protein] dehydratase (4.2.1.58-RXN), EC 2.3.1.86, 2.3.1.85, 4.2.1.59
   Beta-3-hydroxybutyryl-ACPs → Crotonyl-ACPs + H2O  (system)
   Genes: NP_696693.1